One subsystem of 1262942.0 (lanl/friendlyNets), a genome-scale metabolic model of Roseburia sp. CAG:182: 23 reactions and 10 genes.
The model file names no subsystems; reactions are grouped by the subsystem or pathway that their identifiers have in BiGG, VMH, KEGG or MetaCyc, so a group may be only a fragment of its pathway.

reaction | equation | compartment | EC | gene rule | PMID
(3R)-3-Hydroxybutanoyl-[acyl-carrier-protein] hydro-lyase | (R)-3-Hydroxyoctanoyl-[acyl-carrier protein] <=> (2E)-Octenoyl-[acp] + H2O | cytosol | 2.3.1.85, 2.3.1.86, 4.2.1.58 | CDF42870.1 | -
(3R)-3-Hydroxybutanoyl-[acyl-carrier-protein] hydro-lyase | (R)-3-Hydroxybutanoyl-[acyl-carrier protein] <=> But-2-enoyl-[acyl-carrier protein] + H2O | cytosol | 4.2.1.58 | CDF42870.1 | -
(3R)-3-Hydroxypalmitoyl-[acyl-carrier-protein] hydro-lyase | HMA <=> (2E)-Tetradecenoyl-[acp] + H2O | cytosol | 2.3.1.85, 2.3.1.86, 4.2.1.59 | CDF42870.1 | -
(3R)-3-Hydroxypalmitoyl-[acyl-carrier-protein]:NADP+ oxidoreductase | R-3-hydroxypalmitoyl-acyl-carrierprotein- + NADP <=> 3-oxohexadecanoyl-acp + NADPH | cytosol | 1.1.1.100, 2.3.1.85, 2.3.1.86 | CDF42868.1 | -
(3R)-3-Hydroxydodecanoyl-[acyl-carrier-protein]:NADP+ oxidoreductase | D-3-Hydroxydodecanoyl-[acp] + NADP <=> NADPH + 3-oxododecanoyl-acp | cytosol | 1.1.1.100, 2.3.1.85, 2.3.1.86 | CDF42868.1 | -
(3R)-3-Hydroxydecanoyl-[acyl-carrier-protein]:NADP+ oxidoreductase | (R)-3-Hydroxydecanoyl-[acyl-carrier protein] + NADP <=> 3-oxodecanoyl-acp + NADPH + H+ | cytosol | 1.1.1.100, 2.3.1.85, 2.3.1.86 | CDF42868.1 | -
(3R)-3-Hydroxyhexanoyl-[acyl-carrier-protein]:NADP+ oxidoreductase | D-3-Hydroxyhexanoyl-[acp] + NADP <=> NADPH + 3-Oxohexanoyl-[acp] | cytosol | 1.1.1.100, 2.3.1.85, 2.3.1.86 | CDF42868.1 | -
(3R)-3-Hydroxybutanoyl-[acyl-carrier-protein] hydro-lyase | D-3-Hydroxyhexanoyl-[acp] <=> (2E)-Hexenoyl-[acp] + H2O | cytosol | 2.3.1.85, 2.3.1.86, 4.2.1.58 | CDF42870.1 | -
(3R)-3-Hydroxybutanoyl-[acyl-carrier protein]:NADP+ oxidoreductase | NADP + (R)-3-Hydroxybutanoyl-[acyl-carrier protein] <=> NADPH + Acetoacetyl-ACP | cytosol | 1.1.1.100, 2.3.1.85, 2.3.1.86 | CDF42868.1 | -
(3R)-3-Hydroxytetradecanoyl-[acyl-carrier-protein]:NADP+ oxidoreductase | NADP + HMA <=> NADPH + 3-oxotetradecanoyl-acp | cytosol | 1.1.1.100, 2.3.1.85, 2.3.1.86 | CDF42868.1 | -
(3R)-3-Hydroxybutanoyl-[acyl-carrier-protein] hydro-lyase | D-3-Hydroxydodecanoyl-[acp] <=> (2E)-Dodecenoyl-[acp] + H2O | cytosol | 2.3.1.85, 2.3.1.86, 4.2.1.58 | CDF42870.1 | -
Acetyl-CoA:carbon-dioxide ligase (ADP-forming) | ATP + Acetyl-CoA + H2CO3 => ADP + Phosphate + H+ + Malonyl-CoA | cytosol | 6.4.1.2 | CDF42970.1 or CDF42972.1 or CDF42871.1 or CDF42972.1 | -
Malonyl-CoA:[acyl-carrier-protein] S-malonyltransferase | H+ + Malonyl-CoA + ACP <=> CoA + Malonyl-acyl-carrierprotein- | cytosol | 2.3.1.39, 2.3.1.85, 2.3.1.86 | CDF42867.1 or CDF42865.1 or CDF41633.1 | -
butyryl-[acyl-carrier protein]:malonyl-[acyl-carrier-protein] C-acyltransferase (decarboxylating) | Butyryl-ACP + Malonyl-acyl-carrierprotein- => 3-Oxohexanoyl-[acp] + CO2 + ACP | cytosol | 2.3.1.179, 2.3.1.180, 2.3.1.41 | CDF42869.1 | -
acetyl-CoA:[acyl-carrier-protein] S-acetyltransferase | Acetyl-CoA + ACP <=> CoA + Acetyl-ACP | cytosol | 2.3.1.179, 2.3.1.180, 2.3.1.38 | CDF42865.1 or CDF41633.1 | -
Acyl-[acyl-carrier-protein]:malonyl-[acyl-carrier-protein] C-acyltransferase (decarboxylating) | Acetyl-ACP + Malonyl-acyl-carrierprotein- => CO2 + Acetoacetyl-ACP + ACP | cytosol | 2.3.1.179, 2.3.1.180, 2.3.1.41 | CDF42869.1 | -
hexanoyl-[acyl-carrier protein]:malonyl-[acyl-carrier-protein] C-acyltransferase (decarboxylating) | Hexanoyl-ACP + H+ + Malonyl-acyl-carrierprotein- => 3-oxooctanoyl-acp + CO2 + ACP | cytosol | 2.3.1.179, 2.3.1.180, 2.3.1.41 | CDF42869.1 | -
(3R)-3-Hydroxyoctanoyl-[acyl-carrier-protein]:NADP+ oxidoreductase | NADP + (R)-3-Hydroxyoctanoyl-[acyl-carrier protein] <=> NADPH + H+ + 3-oxooctanoyl-acp | cytosol | 1.1.1.100, 2.3.1.85, 2.3.1.86 | CDF42868.1 | -
FabH | Acetyl-CoA + Malonyl-acyl-carrierprotein- => Acetoacetyl-ACP + CoA + CO2 | cytosol | 2.3.1.180 | CDF42872.1 | -
Decanoyl-[acyl-carrier protein]:malonyl-[acyl-carrier-protein] C-acyltransferase (decarboxylating) | Decanoyl-ACP + Malonyl-acyl-carrierprotein- => 3-oxododecanoyl-acp + CO2 + ACP | cytosol | 2.3.1.179, 2.3.1.180, 2.3.1.41 | CDF42869.1 | -
dodecanoyl-[acyl-carrier-protein]:malonyl-[acyl-carrier-protein] C-acyltransferase (decarboxylating) | Dodecanoyl-ACP + Malonyl-acyl-carrierprotein- => 3-oxotetradecanoyl-acp + CO2 + ACP | cytosol | 2.3.1.179, 2.3.1.180, 2.3.1.41 | CDF42869.1 | -
Tetradecanoyl-[acyl-carrier protein]:malonyl-[acyl-carrier-protein] C-acyltransferase (decarboxylating) | Myristoyl-ACP + Malonyl-acyl-carrierprotein- => CO2 + 3-oxohexadecanoyl-acp + ACP | cytosol | 2.3.1.179, 2.3.1.180, 2.3.1.41 | CDF42869.1 | -
Octanoyl-[acyl-carrier protein]:malonyl-[acyl-carrier-protein] C-acyltransferase (decarboxylating) | Octanoyl-ACP + Malonyl-acyl-carrierprotein- => CO2 + 3-oxodecanoyl-acp + ACP | cytosol | 2.3.1.179, 2.3.1.180, 2.3.1.41 | CDF42869.1 | -

Subsystem: Fatty acid biosynthesis